HS (PaulineGHG/aucomana): pyruvate fermentation to butanol II (engineered)
Organism: an organism or community that the file does not name
3 reactions and 9 genes.

1. acetyl-CoA acetyltransferase
   2 acetyl-CoA <=> coenzyme A + acetoacetyl-CoA  (cytosol)
   Genes: (EcHS_A4068) or (EcHS_A1484) or (EcHS_A2493) or (EcHS_A2991) or (EcHS_A2365)

2. fatty oxidation complex, alpha subunit FadJ
   (S)-3-hydroxybutanoyl-CoA + NAD+ <=> acetoacetyl-CoA + NADH + H+  (cytosol)
   Genes: (EcHS_A2492) or (EcHS_A4069) or (EcHS_A1482)

3. (S)-3-hydroxybutanoyl-CoA dehydrogenase
   (S)-3-hydroxybutanoyl-CoA <=> H2O + crotonyl-CoA  (cytosol)
   Genes: (EcHS_A4452) or (EcHS_A2492)

Genes: EcHS_A4068, EcHS_A1484, EcHS_A2493, EcHS_A2991, EcHS_A2365, EcHS_A2492, EcHS_A4069, EcHS_A1482, EcHS_A4452